Organism: Homo sapiens
Category: Metabolite Pathway / Metabolic

Summary
A triglyceride (TG, triacylglycerol, TAG, or triacylglyceride) is an ester derived from glycerol and three fatty acids. Triglycerides are the main constituents of body fat in humans and other animals, as well as vegetable fat. They are also present in the blood to enable the bidirectional transference of adipose fat and blood glucose from the liver, and are a major component of human skin oils. (Wikipedia) De novo biosynthesis of triglycerides is also known as the phosphatidic acid pathway, and it is mainly associated with the liver and adipose tissue. All membrane-localized enzymes are coloured dark green in the image. First, dihydroxyacetone phosphate (or glycerone phosphate) from glycolysis is used by the cytosolic enzyme glycerol-3-phosphate dehydrogenase [NAD(+)] to synthesize sn-glycerol 3-phosphate. Second, the mitochondrial outer membrane enzyme glycerol-3-phosphate acyltransferase esterifies an acyl-group to the sn-1 position of sn-glycerol 3-phosphate to form 1-acyl-sn-glycerol 3-phosphate (lysophosphatidic acid or LPA). The next three steps are localized to the endoplasmic reticulum membrane. The enzyme 1-acyl-sn-glycerol-3-phosphate acyltransferase converts LPA into phosphatidic acid (1,2-diacyl-sn-glycerol 3-phosphate) by esterifying an acyl-group to the sn-2 position of the glycerol backbone. Next, magnesium-dependent phosphatidate phosphatase catalyzes the conversion of phosphatidic acid into diacylglycerol. Last, the enzyme diacylglycerol O-acyltransferase synthesizes triacylglycerol from diacylglycerol and a fatty acyl-CoA.

Reactions and transport
1. NADH + Dihydroxyacetone phosphate + Hydrogen Ion => NAD + Glycerol 3-phosphate; catalyst: Glycerol-3-phosphate dehydrogenase [NAD(+)], cytoplasmic (GPD1)
2. Heneicosanoyl-CoA + Glycerol 3-phosphate => Coenzyme A + LPA(21:0/0:0); catalyst: Glycerol-3-phosphate acyltransferase 1, mitochondrial (GPAM)
3. LPA(21:0/0:0) + Octanoyl-CoA => Coenzyme A + PA(21:0/8:0); catalyst: 1-acyl-sn-glycerol-3-phosphate acyltransferase alpha (AGPAT1)
4. Water + PA(21:0/8:0) => DG(21:0/8:0/0:0) + Phosphate; catalyst: Phosphatidate phosphatase LPIN1 (LPIN1)
5. DG(21:0/8:0/0:0) + Palmityl-CoA => Coenzyme A + TG(21:0/8:0/16:0); catalyst: Diacylglycerol O-acyltransferase 1 (DGAT1)

Linked pathways
Glycolysis via Dihydroxyacetone phosphate

Proteins
Glycerol-3-phosphate acyltransferase 1, mitochondrial (GPAM, Q9HCL2); Glycerol-3-phosphate dehydrogenase [NAD(+)], cytoplasmic (GPD1, P21695); 1-acyl-sn-glycerol-3-phosphate acyltransferase alpha (AGPAT1, Q99943); Diacylglycerol O-acyltransferase 1 (DGAT1, O75907); Phosphatidate phosphatase LPIN1 (LPIN1, Q14693)

Metabolites
Coenzyme A; DG(21:0/8:0/0:0); Dihydroxyacetone phosphate; Glycerol 3-phosphate; Heneicosanoyl-CoA; Hydrogen Ion; LPA(21:0/0:0); NAD; NADH; Octanoyl-CoA; PA(21:0/8:0); Palmityl-CoA; Phosphate; TG(21:0/8:0/16:0); Water

References
PMID 18238778, PMID 21873652, PMID 16214399, PMID 8944226, PMID 24549054, PMID 7772607, PMID 14702039, PMID 17974005

Pathway: De Novo Triacylglycerol Biosynthesis TG(21:0/8:0/16:0) (SMP0026334, PW027209)